pyrimidine deoxyribonucleotides de novo biosynthesis II in an organism or community that the file does not name
Subsystem of Oscillatoria-nigro-viridis (paromita98/RECONSTRUCTION-OF-GENOME-SCALE-METABOLIC-MODEL), a genome-scale metabolic model of an organism or community that the file does not name. It holds 29 reactions.

reaction | equation | compartment | EC | gene rule | PMID
rxn00076_c0: NAD+ phosphohydrolase | H2O + NAD → 2 H+ + AMP + Nicotinamide ribonucleotide | cytosol | 3.6.1.9, 3.6.1.19 | - | -
rxn00107_c0: ATP:2'-deoxy-5-hydroxymethylcytidine-5'-diphosphate phosphotransferase | ATP + 2'-Deoxy-5-hydroxymethylcytidine-5'-diphosphate ⇌ ADP + 2'-Deoxy-5-hydroxymethylcytidine-5'-triphosphate | cytosol | 2.7.4.6 | - | -
rxn00117_c0: ATP:UDP phosphotransferase | ATP + UDP ⇌ ADP + UTP | cytosol | 2.7.4.6 | - | -
rxn00463_c0: Uridine triphosphate pyrophosphohydrolase | H2O + UTP → PPi + 2 H+ + UMP | cytosol | 3.6.1.9, 3.6.1.19 | - | -
rxn00121_c0: FAD nucleotidohydrolase | H2O + FAD → 2 H+ + AMP + FMN | cytosol | 3.6.1.9, 3.6.1.19 | - | -
rxn00212_c0: UDP-glucose glucophosphohydrolase | H2O + UDP-glucose → 2 H+ + UMP + Glucose-1-phosphate | cytosol | 3.6.1.9, 3.6.1.19 | - | -
rxn00237_c0: ATP:GDP phosphotransferase | ATP + GDP ⇌ ADP + GTP | cytosol | 2.7.4.6 | - | -
rxn00238_c0: ATP:nucleoside-diphosphate phosphotransferase | ATP + NDP ⇌ ADP + NTP | cytosol | 2.7.4.6 | - | -
rxn00301_c0: GTP diphosphohydrolase (diphosphate-forming) | H2O + GTP → PPi + 2 H+ + GMP | cytosol | 3.6.1.9, 3.6.1.19 | - | -
rxn00359_c0: 3'-phosphoadenylyl-sulfate sulfohydrolase | H2O + 3-phosphoadenylylsulfate → 2 H+ + Adenosine 3-5-bisphosphate + Sulfate | cytosol | 3.6.1.9, 3.6.1.19 | - | -
rxn00409_c0: ATP:CDP phosphotransferase | ATP + CDP ⇌ ADP + CTP | cytosol | 2.7.4.6 | - | -
rxn00515_c0: ATP:IDP phosphotransferase | ATP + IDP ⇌ ADP + ITP | cytosol | 2.7.4.6 | - | -
rxn00514_c0: Inosine 5'-triphosphate pyrophosphohydrolase | H2O + ITP → PPi + 2 H+ + IMP | cytosol | 3.6.1.9, 3.6.1.19 | - | -
rxn00839_c0: ATP:dADP phosphotransferase | ATP + dADP ⇌ ADP + dATP | cytosol | 2.7.4.6 | - | -
rxn01353_c0: ATP:dGDP phosphotransferase | ATP + dGDP ⇌ ADP + dGTP | cytosol | 2.7.4.6 | - | -
rxn01351_c0: 2'-Deoxyguanosine 5'-triphosphate diphosphohydrolase | H2O + dGTP → PPi + 2 H+ + dGMP | cytosol | 3.6.1.9, 3.6.1.19 | - | -
rxn01513_c0: ATP:dTMP phosphotransferase | H+ + ATP + dTMP ⇌ ADP + dTDP | cytosol | 2.7.4.12, 2.7.4.13, 2.7.4.9 | - | -
rxn01512_c0: ATP:dTDP phosphotransferase | ATP + dTDP ⇌ ADP + TTP | cytosol | 2.7.4.6 | - | -
rxn01673_c0: ATP:dCDP phosphotransferase | ATP + dCDP ⇌ ADP + dCTP | cytosol | 2.7.4.6 | - | -
rxn01962_c0: XTP pyrophosphohydrolase | H2O + XTP → PPi + 2 H+ + XMP | cytosol | 3.6.1.9, 3.6.1.19 | - | -
rxn02154_c0: Deamino-NAD+ nucleotidohydrolase | H2O + Deamido-NAD → 2 H+ + AMP + Nicotinate ribonucleotide | cytosol | 3.6.1.9, 3.6.1.19 | - | -
rxn02176_c0: Dephospho-CoA nucleotidohydrolase | H2O + Dephospho-CoA → 2 H+ + AMP + Phosphopantetheine | cytosol | 3.6.1.9, 3.6.1.19 | - | -
rxn02517_c0: ATP:dIDP phosphotransferase | ATP + dIDP ⇌ ADP + dITP | cytosol | 2.7.4.6 | - | -
rxn02518_c0: 2'-Deoxyinosine-5'-triphosphate pyrophosphohydrolase | H2O + dITP → PPi + 2 H+ + dIMP | cytosol | 3.6.1.9, 3.6.1.19 | - | -
rxn05763_c0: Dinucleotide nucleotidohydrolase | H2O + Dinucleotide → 2 Mononucleotide | cytosol | 3.6.1.9, 3.6.1.19 | - | -
rxn11771_c0: inosine triphosphate pyrophosphatase | H2O + 6-Thioinosine-5'-triphosphate → PPi + H+ + 6-Thioinosine 5'-monophosphate | cytosol | 3.6.1.9, 3.6.1.19 | - | -
rxn01517_c0: ATP:dUMP phosphotransferase | H+ + ATP + dUMP ⇌ ADP + dUDP | cytosol | 2.7.4.12, 2.7.4.13, 2.7.4.9 | - | -
rxn01678_c0: ATP:dUDP phosphotransferase | ATP + dUDP ⇌ ADP + dUTP | cytosol | 2.7.4.6 | - | -
rxn01519_c0: dUTP nucleotidohydrolase | H2O + dUTP → PPi + 2 H+ + dUMP | cytosol | 3.6.1.9, 3.6.1.19 | - | -